Squalene and cholesterol synthesis in Enterococcus faecium EnGen0377
Subsystem of AGORA2 Enterococcus faecium EnGen0377, a genome-scale metabolic model of Enterococcus faecium EnGen0377, version 2.01. It holds 7 reactions and 21 genes.

- Farnesyl diphosphate <-> alpha-Farnesene + Diphosphate in the cytosol. (2E,6E)-farnesyl-diphosphate diphosphate-lyase(alpha-farnesene-forming), encoded by aroC or I577_RS13330.
- 2 H+ + Hydroxymethylglutaryl-CoA + 2 NADH -> CoA + (R)-mevalonate + 2 NAD+ in the cytosol. Hydroxymethylglutaryl CoA reductase (ir) (EC 1.1.1.88), encoded by I577_RS0103370.
- ATP + (R)-mevalonate -> (R)-5-phosphonatomevalonate(3-) + ADP + H+ in the cytosol. Mevalonate Kinase (ATP) Cytosol, encoded by (I577_RS07240 or mvk) or (I577_RS09770 or E6A31_RS03055 or I577_RS05000 or I577_RS16245 or I577_RS16975 or E6A31_RS12075 or WP_002305879.1 or WP_016171159.1 or I577_RS0103655).
- (R)-5-phosphonatomevalonate(3-) + ATP -> (R)-5-Diphosphomevalonate + ADP in the cytosol. Phosphomevalonate Kinase, Cytosol, encoded by I577_RS07250 or E6A31_RS01105.
- (R)-5-Diphosphomevalonate + ATP -> ADP + CO2 + Isopentenyl diphosphate + phosphate in the cytosol. Diphosphomevalonate Decarboxylase, Cytosol, encoded by I577_RS07245 or mvaD.
- Isopentenyl diphosphate <-> Dimethylallyl diphosphate in the cytosol. Isopentenyl-Diphosphate D-Isomerase (EC 5.3.3.2), encoded by I577_RS07255.
- CoA + H+ + Hydroxymethylglutaryl-CoA <-> Acetoacetyl-CoA + Acetyl-CoA + H2O in the cytosol. Hydroxymethylglutaryl CoA synthase (EC 2.3.3.10), encoded by E6A31_RS04970 or I577_RS10805.

Genes: I577_RS07245, mvaD, aroC, I577_RS13330, I577_RS0103370, E6A31_RS04970, I577_RS10805, I577_RS07255, I577_RS07240, mvk, I577_RS09770, E6A31_RS03055, I577_RS05000, I577_RS16245, I577_RS16975, E6A31_RS12075, WP_002305879.1, WP_016171159.1, I577_RS0103655, I577_RS07250, E6A31_RS01105